# Cardiolipin Biosynthesis CL(8:0/12:0/12:0/23:0) (SMP0667971)

Organism: Rattus norvegicus
Category: Metabolite Pathway / Metabolic
Propagated by homology from SMP0226998

## Summary
Cardiolipin (CL) is an important component of the inner mitochondrial membrane where it constitutes about 20% of the total lipid composition. It is essential for the optimal function of numerous enzymes that are involved in mitochondrial energy metabolism (Wikipedia). Cardiolipin biosynthesis occurs mainly in the mitochondria, but there also exists an alternative synthesis route for CDP-diacylglycerol that takes place in the endoplasmic reticulum. This second route may supplement this pathway. All membrane-localized enzymes are coloured dark green in the image. First, dihydroxyacetone phosphate (or glycerone phosphate) from glycolysis is used by the cytosolic enzyme glycerol-3-phosphate dehydrogenase [NAD(+)] to synthesize sn-glycerol 3-phosphate. Second, the mitochondrial outer membrane enzyme glycerol-3-phosphate acyltransferase esterifies an acyl-group to the sn-1 position of sn-glycerol 3-phosphate to form 1-acyl-sn-glycerol 3-phosphate (lysophosphatidic acid or LPA). Third, the enzyme 1-acyl-sn-glycerol-3-phosphate acyltransferase converts LPA into phosphatidic acid (PA or 1,2-diacyl-sn-glycerol 3-phosphate) by esterifying an acyl-group to the sn-2 position of the glycerol backbone. PA is then transferred to the inner mitochondrial membrane to continue cardiolipin synthesis. Fourth, magnesium-dependent phosphatidate cytidylyltransferase catalyzes the conversion of PA into CDP-diacylglycerol. Fifth, CDP-diacylglycerol--glycerol-3-phosphate 3-phosphatidyltransferase synthesizes phosphatidylglycerophosphate (PGP). Sixth, phosphatidylglycerophosphatase and protein-tyrosine phosphatase dephosphorylates PGP to form phosphatidylglycerol (PG). Last, cardiolipin synthase catalyzes the synthesis of cardiolipin by transferring a phosphatidyl group from a second CDP-diacylglycerol to PG. It requires a divalent metal cation cofactor.

## References
PMID 15057822, PMID 22673903, PMID 15489334, PMID 15632090